One subsystem of Genome-scale model of Yarrowia lipolytica W29 (yhong075-sketch/iyali26_gem), a genome-scale metabolic model of Yarrowia lipolytica: 160 reactions and 157 genes.

1. (R)-mevalonate transport
   (R)-mevalonate [extracellular] ⇌ (R)-mevalonate [cytoplasm]
   MetaNetX MNXR105406

2. (R,R)-butanediol transport
   (R,R)-2,3-butanediol [cytoplasm] ⇌ (R,R)-2,3-butanediol [extracellular]
   MetaNetX MNXR96329

3. 5-formyltetrahydrofolic acid transport
   5-formyltetrahydrofolic acid [extracellular] ⇌ 5-formyltetrahydrofolic acid [cytoplasm]
   MetaNetX MNXR152707

4. acetate transport
   acetate [cytoplasm] ⇌ acetate [extracellular]
   Genes: YALI1_E05180g [YALI1E05180g] or YALI1_C32119g [YALI1C32119g] or COBRAProtein695 [YALI1E15804g] or YALI1_E32315g [YALI1E32315g] or YALI1_F17569g [YALI1F17569g] or YALI1_F21728g [YALI1F21728g]
   MetaNetX MNXR198283

5. allantoate uniport
   allantoate [extracellular] → allantoate [cytoplasm]
   Genes: YALI1_C18872g [YALI1C18872g] or YALI1_C24165g [YALI1C24165g] or YALI1_D07486g [YALI1D07486g] or YALI1_D17299g [YALI1D17299g] or YALI1_F21908g [YALI1F21908g]
   MetaNetX MNXR95773

6. allantoin uniport
   allantoin [extracellular] → allantoin [cytoplasm]
   Genes: COBRAProtein712 [YALI1D07232g]
   MetaNetX MNXR198871

7. ammonia transport
   ammonium [extracellular] ⇌ ammonium [cytoplasm]
   Genes: YALI1_E32180g [YALI1E32180g] or YALI1_F17337g [YALI1F17337g] or COBRAProtein716 [YALI1C32609g] or YALI1_A20201g [YALI1A20201g] or YALI1_F22568g [YALI1F22568g] or YALI1_A02653g [YALI1A02653g] or YALI1_B18292g [YALI1B18292g]

8. episterol transport
   episterol [extracellular] ⇌ episterol [cytoplasm]
   Genes: YALI1_E17699g [YALI1E17699g] or YALI1_F23922g [YALI1F23922g] or YALI1_D34149g [YALI1D34149g] or YALI1_B03910g [YALI1B03910g] or YALI1_C28310g [YALI1C28310g] or YALI1_B17155g [YALI1B17155g]
   MetaNetX MNXR97944

9. ergosterol transport
   ergosterol [extracellular] ⇌ ergosterol [cytoplasm]
   Genes: YALI1_E17699g [YALI1E17699g] or YALI1_F23922g [YALI1F23922g] or YALI1_D34149g [YALI1D34149g] or YALI1_B03910g [YALI1B03910g] or YALI1_C28310g [YALI1C28310g] or YALI1_B17155g [YALI1B17155g]
   MetaNetX MNXR97950

10. ethanolamine transport
   ethanolamine [extracellular] ⇌ ethanolamine [cytoplasm]
   Rhea 32747, 32748; MetaNetX MNXR97974

11. fecosterol transport
   fecosterol [extracellular] ⇌ fecosterol [cytoplasm]
   Genes: YALI1_B03910g [YALI1B03910g] or YALI1_F23922g [YALI1F23922g] or YALI1_B17155g [YALI1B17155g] or YALI1_C28310g [YALI1C28310g] or YALI1_E17699g [YALI1E17699g]
   MetaNetX MNXR99529

12. folic acid transport
   folate [extracellular] ⇌ folate [cytoplasm]
   MetaNetX MNXR146809

13. glutathione transport, EC 7.4.2.10
   glutathione [extracellular] → glutathione [cytoplasm]
   Genes: YALI1_C31122g [YALI1C31122g]
   MetaNetX MNXR100448

14. glycero-3-phospho-1-inositol transport
   1-(sn-glycero-3-phospho)-1D-myo-inositol [extracellular] ⇌ 1-(sn-glycero-3-phospho)-1D-myo-inositol [cytoplasm]
   Genes: YALI1_D10768g [YALI1D10768g]
   Rhea 32915, 32916; MetaNetX MNXR99888

15. glycero-3-phosphocholine transport
   sn-glycero-3-phosphocholine [extracellular] ⇌ sn-glycero-3-phosphocholine [cytoplasm]
   Genes: YALI1_D10768g [YALI1D10768g]
   Rhea 32911, 32912; MetaNetX MNXR99874

16. isoamyl acetate transport
   isoamyl acetate [cytoplasm] → isoamyl acetate [extracellular]
   MetaNetX MNXR100774

17. L-carnitine transport
   (R)-carnitine [extracellular] ⇌ (R)-carnitine [cytoplasm]
   Genes: YALI1_C10232g [YALI1C10232g]
   Rhea 34959, 34960; MetaNetX MNXR96906

18. lanosterol transport
   lanosterol [extracellular] ⇌ lanosterol [cytoplasm]
   Genes: YALI1_E17699g [YALI1E17699g] or YALI1_F23922g [YALI1F23922g] or YALI1_D34149g [YALI1D34149g] or YALI1_B03910g [YALI1B03910g] or YALI1_C28310g [YALI1C28310g] or YALI1_B17155g [YALI1B17155g]
   MetaNetX MNXR101014

19. nicotinate transport
   nicotinate [extracellular] ⇌ nicotinate [cytoplasm]
   Genes: YALI1_F27989g [YALI1F27989g] or YALI1_E32241g [YALI1E32241g] or YALI1_F25984g [YALI1F25984g] or YALI1_C11773g [YALI1C11773g] or YALI1_D12723g [YALI1D12723g] or YALI1_F35868g [YALI1F35868g] or YALI1_E24113g [YALI1E24113g] or YALI1_D15030g [YALI1D15030g] or YALI1_C03848g [YALI1C03848g] or YALI1_E24318g [YALI1E24318g] or YALI1_F08885g [YALI1F08885g] or YALI1_F36094g [YALI1F36094g]
   MetaNetX MNXR101808

20. spermidine transport
   spermidine [extracellular] ⇌ 2 H+_p+1 [cytoplasm] + H+_p+1 [extracellular] + spermidine [cytoplasm]
   Genes: YALI1_A07014g [YALI1A07014g] or YALI1_F05509g [YALI1F05509g] or YALI1_C22751g [YALI1C22751g] or YALI1_B05609g [YALI1B05609g] or COBRAProtein785 [YALI1E12893g] or YALI1_C00550g [YALI1C00550g] or YALI1_C10232g [YALI1C10232g] or YALI1_B12781g [YALI1B12781g] or YALI1_D11810g [YALI1D11810g] or YALI1_F02074g [YALI1F02074g] or YALI1_E24567g [YALI1E24567g] or YALI1_B25360g [YALI1B25360g] or YALI1_B26205g [YALI1B26205g] or YALI1_D18890g [YALI1D18890g] or YALI1_B21538g [YALI1B21538g] or YALI1_B25553g [YALI1B25553g] or YALI1_F26427g [YALI1F26427g] or YALI1_C13768g [YALI1C13768g] or YALI1_B25906g [YALI1B25906g] or YALI1_C24567g [YALI1C24567g] or YALI1_C05972g [YALI1C05972g] or YALI1_F10342g [YALI1F10342g] or COBRAProtein847 [YALI1E13329g] or YALI1_B23017g [YALI1B23017g] or YALI1_D26438g [YALI1D26438g] or YALI1_D22274g [YALI1D22274g] or YALI1_F18835g [YALI1F18835g] or YALI1_F37272g [YALI1F37272g] or YALI1_A11654g [YALI1A11654g] or COBRAProtein849 [YALI1E32118g] or YALI1_C10293g [YALI1C10293g] or YALI1_D32619g [YALI1D32619g] or COBRAProtein827 [YALI1A00661g] or YALI1_C15048g [YALI1C15048g] or YALI1_F05574g [YALI1F05574g] or YALI1_B11448g [YALI1B11448g] or YALI1_D27808g [YALI1D27808g] or YALI1_C01129g [YALI1C01129g] or YALI1_B27564g [YALI1B27564g] or COBRAProtein831 [YALI1A17640g] or YALI1_D25359g [YALI1D25359g] or YALI1_C24488g [YALI1C24488g] or YALI1_E25364g [YALI1E25364g] or YALI1_A19862g [YALI1A19862g] or YALI1_A15624g [YALI1A15624g] or YALI1_F18429g [YALI1F18429g] or YALI1_F32910g [YALI1F32910g] or YALI1_F11396g [YALI1F11396g] or YALI1_F04185g [YALI1F04185g] or YALI1_C06006g [YALI1C06006g]
   MetaNetX MNXR104496

21. 8-Amino-7-oxononanoate transport
   H+_p+1 [extracellular] + 8-amino-7-oxononanoate [extracellular] ⇌ H+_p+1 [cytoplasm] + 8-amino-7-oxononanoate [cytoplasm]
   Genes: YALI1_F01755g [YALI1F01755g] or COBRAProtein685 [YALI1A20528g] or COBRAProtein690 [YALI1E08575g] or YALI1_D21631g [YALI1D21631g] or COBRAProtein683 [YALI1A03512g] or YALI1_D00515g [YALI1D00515g] or YALI1_E21552g [YALI1E21552g] or COBRAProtein684 [YALI1A07103g]

22. D-lactate transport
   H+_p+1 [extracellular] + (R)-lactate [extracellular] ⇌ (R)-lactate [cytoplasm] + H+_p+1 [cytoplasm]
   Genes: YALI1_B25506g [YALI1B25506g] or COBRAProtein759 [YALI1E39128g] or YALI1_C21946g [YALI1C21946g] or YALI1_C29538g [YALI1C29538g] or YALI1_D25400g [YALI1D25400g] or YALI1_D32568g [YALI1D32568g]
   MetaNetX MNXR97840

23. glycine transport
   H+_p+1 [extracellular] + L-glycine [extracellular] ⇌ H+_p+1 [cytoplasm] + L-glycine [cytoplasm]
   Genes: YALI1_B21538g [YALI1B21538g] or YALI1_B25553g [YALI1B25553g] or YALI1_B25906g [YALI1B25906g] or YALI1_C13768g [YALI1C13768g] or YALI1_C24567g [YALI1C24567g] or COBRAProtein785 [YALI1E12893g] or YALI1_F26427g [YALI1F26427g] or YALI1_C00550g [YALI1C00550g] or YALI1_D18890g [YALI1D18890g] or YALI1_B12781g [YALI1B12781g]

24. guanine transport
   H+_p+1 [extracellular] + guanine [extracellular] ⇌ H+_p+1 [cytoplasm] + guanine [cytoplasm]
   Genes: YALI1_D09453g [YALI1D09453g] or YALI1_F38220g [YALI1F38220g]
   Rhea 71531, 71532; MetaNetX MNXR191959

25. L-alanine transport
   H+_p+1 [extracellular] + L-alanine [extracellular] ⇌ H+_p+1 [cytoplasm] + L-alanine [cytoplasm]
   Genes: YALI1_B21538g [YALI1B21538g] or YALI1_B25553g [YALI1B25553g] or YALI1_B25906g [YALI1B25906g] or YALI1_C13768g [YALI1C13768g] or YALI1_C24567g [YALI1C24567g] or COBRAProtein785 [YALI1E12893g] or YALI1_F26427g [YALI1F26427g] or YALI1_B12781g [YALI1B12781g] or YALI1_D18890g [YALI1D18890g] or YALI1_C00550g [YALI1C00550g]

26. L-arganine transport
   H+_p+1 [extracellular] + L-arginine [extracellular] ⇌ H+_p+1 [cytoplasm] + L-arginine [cytoplasm]
   Genes: YALI1_B21538g [YALI1B21538g] or YALI1_B25553g [YALI1B25553g] or YALI1_B25906g [YALI1B25906g] or YALI1_C13768g [YALI1C13768g] or YALI1_C24567g [YALI1C24567g] or COBRAProtein785 [YALI1E12893g] or YALI1_F26427g [YALI1F26427g] or YALI1_B25360g [YALI1B25360g] or YALI1_C00550g [YALI1C00550g]

27. L-asparagine transport
   H+_p+1 [extracellular] + L-asparagine [extracellular] ⇌ H+_p+1 [cytoplasm] + L-asparagine [cytoplasm]
   Genes: YALI1_B21538g [YALI1B21538g] or YALI1_B25553g [YALI1B25553g] or YALI1_B25906g [YALI1B25906g] or YALI1_C13768g [YALI1C13768g] or YALI1_C24567g [YALI1C24567g] or COBRAProtein785 [YALI1E12893g] or YALI1_F26427g [YALI1F26427g] or YALI1_C00550g [YALI1C00550g] or YALI1_D18890g [YALI1D18890g] or YALI1_E24567g [YALI1E24567g]

28. L-aspartate transport
   H+_p+1 [extracellular] + L-aspartate [extracellular] ⇌ H+_p+1 [cytoplasm] + L-aspartate [cytoplasm]
   Genes: YALI1_B21538g [YALI1B21538g] or YALI1_B25553g [YALI1B25553g] or YALI1_B25906g [YALI1B25906g] or YALI1_C13768g [YALI1C13768g] or YALI1_C24567g [YALI1C24567g] or COBRAProtein785 [YALI1E12893g] or YALI1_F26427g [YALI1F26427g]
   MetaNetX MNXR96106

29. L-cystine transport
   H+_p+1 [extracellular] + L-cysteine [extracellular] ⇌ H+_p+1 [cytoplasm] + L-cysteine [cytoplasm]
   Genes: YALI1_B21538g [YALI1B21538g] or YALI1_B25553g [YALI1B25553g] or YALI1_B25906g [YALI1B25906g] or YALI1_C13768g [YALI1C13768g] or YALI1_C24567g [YALI1C24567g] or COBRAProtein785 [YALI1E12893g] or YALI1_F26427g [YALI1F26427g] or YALI1_E24567g [YALI1E24567g] or YALI1_C00550g [YALI1C00550g] or YALI1_D18890g [YALI1D18890g]

30. L-glutamate transport
   H+_p+1 [extracellular] + L-glutamate [extracellular] ⇌ H+_p+1 [cytoplasm] + L-glutamate [cytoplasm]
   Genes: YALI1_C29920g [YALI1C29920g] or YALI1_B21538g [YALI1B21538g] or YALI1_B25553g [YALI1B25553g] or YALI1_B25906g [YALI1B25906g] or YALI1_C13768g [YALI1C13768g] or YALI1_C24567g [YALI1C24567g] or COBRAProtein785 [YALI1E12893g] or YALI1_F26427g [YALI1F26427g] or YALI1_C00550g [YALI1C00550g] or YALI1_D18890g [YALI1D18890g]
   Rhea 70955, 70956; MetaNetX MNXR100300

31. L-glutamine transport
   H+_p+1 [extracellular] + L-glutamine [extracellular] ⇌ H+_p+1 [cytoplasm] + L-glutamine [cytoplasm]
   Genes: YALI1_B21538g [YALI1B21538g] or YALI1_B25553g [YALI1B25553g] or YALI1_B25906g [YALI1B25906g] or YALI1_C13768g [YALI1C13768g] or YALI1_C24567g [YALI1C24567g] or COBRAProtein785 [YALI1E12893g] or YALI1_F26427g [YALI1F26427g]

32. L-histidine transport
   H+_p+1 [extracellular] + L-histidine [extracellular] ⇌ H+_p+1 [cytoplasm] + L-histidine [cytoplasm]
   Genes: YALI1_B21538g [YALI1B21538g] or YALI1_B25553g [YALI1B25553g] or YALI1_B25906g [YALI1B25906g] or YALI1_C13768g [YALI1C13768g] or YALI1_C24567g [YALI1C24567g] or COBRAProtein785 [YALI1E12893g] or YALI1_F26427g [YALI1F26427g]

33. L-isoleucine transport
   H+_p+1 [extracellular] + L-isoleucine [extracellular] ⇌ H+_p+1 [cytoplasm] + L-isoleucine [cytoplasm]
   Genes: YALI1_B21538g [YALI1B21538g] or YALI1_B25906g [YALI1B25906g] or YALI1_B25553g [YALI1B25553g] or YALI1_C13768g [YALI1C13768g] or YALI1_C24567g [YALI1C24567g] or COBRAProtein785 [YALI1E12893g] or YALI1_F26427g [YALI1F26427g]

34. L-leucine transport
   H+_p+1 [extracellular] + L-leucine [extracellular] ⇌ H+_p+1 [cytoplasm] + L-leucine [cytoplasm]
   Genes: YALI1_B21538g [YALI1B21538g] or YALI1_B25553g [YALI1B25553g] or YALI1_B25906g [YALI1B25906g] or YALI1_C13768g [YALI1C13768g] or YALI1_C24567g [YALI1C24567g] or COBRAProtein785 [YALI1E12893g] or YALI1_F26427g [YALI1F26427g]

35. L-lysine transport
   H+_p+1 [extracellular] + L-lysine [extracellular] ⇌ H+_p+1 [cytoplasm] + L-lysine [cytoplasm]
   Genes: YALI1_B12781g [YALI1B12781g] or YALI1_B25360g [YALI1B25360g] or YALI1_B21538g [YALI1B21538g] or YALI1_B25553g [YALI1B25553g] or YALI1_B25906g [YALI1B25906g] or YALI1_C13768g [YALI1C13768g] or YALI1_C24567g [YALI1C24567g] or COBRAProtein785 [YALI1E12893g] or YALI1_F26427g [YALI1F26427g]

36. L-methionine transport
   H+_p+1 [extracellular] + L-methionine [extracellular] ⇌ H+_p+1 [cytoplasm] + L-methionine [cytoplasm]
   Genes: YALI1_F33189g [YALI1F33189g] or YALI1_C00550g [YALI1C00550g] or COBRAProtein785 [YALI1E12893g] or YALI1_D19951g [YALI1D19951g] or YALI1_F10253g [YALI1F10253g] or YALI1_B21538g [YALI1B21538g] or YALI1_C10232g [YALI1C10232g] or YALI1_B12781g [YALI1B12781g] or YALI1_D11810g [YALI1D11810g] or YALI1_F02074g [YALI1F02074g] or YALI1_C24567g [YALI1C24567g] or YALI1_F26427g [YALI1F26427g] or YALI1_E24567g [YALI1E24567g] or YALI1_C13768g [YALI1C13768g] or YALI1_B25360g [YALI1B25360g] or YALI1_B26205g [YALI1B26205g] or YALI1_B25553g [YALI1B25553g] or YALI1_B25906g [YALI1B25906g] or YALI1_D18890g [YALI1D18890g]

37. L-phenylalanine transport
   H+_p+1 [extracellular] + L-phenylalanine [extracellular] ⇌ H+_p+1 [cytoplasm] + L-phenylalanine [cytoplasm]
   Genes: YALI1_B21538g [YALI1B21538g] or YALI1_B25906g [YALI1B25906g] or YALI1_B25553g [YALI1B25553g] or YALI1_C13768g [YALI1C13768g] or YALI1_C24567g [YALI1C24567g] or COBRAProtein785 [YALI1E12893g] or YALI1_F26427g [YALI1F26427g]

38. L-proline transport
   H+_p+1 [extracellular] + L-proline [extracellular] ⇌ H+_p+1 [cytoplasm] + L-proline [cytoplasm]
   Genes: YALI1_B21538g [YALI1B21538g] or YALI1_B25553g [YALI1B25553g] or YALI1_B25906g [YALI1B25906g] or YALI1_C13768g [YALI1C13768g] or YALI1_C24567g [YALI1C24567g] or COBRAProtein785 [YALI1E12893g] or YALI1_F26427g [YALI1F26427g] or YALI1_B12781g [YALI1B12781g] or YALI1_D18890g [YALI1D18890g]
   Rhea 28963, 28964; MetaNetX MNXR146138

39. L-serine transport
   H+_p+1 [extracellular] + L-serine [extracellular] ⇌ H+_p+1 [cytoplasm] + L-serine [cytoplasm]
   Genes: YALI1_B21538g [YALI1B21538g] or YALI1_B25553g [YALI1B25553g] or YALI1_B25906g [YALI1B25906g] or YALI1_C13768g [YALI1C13768g] or YALI1_C24567g [YALI1C24567g] or COBRAProtein785 [YALI1E12893g] or YALI1_F26427g [YALI1F26427g] or YALI1_E24567g [YALI1E24567g] or YALI1_C00550g [YALI1C00550g] or YALI1_D18890g [YALI1D18890g]

40. L-threonine transport
   H+_p+1 [extracellular] + L-threonine [extracellular] ⇌ H+_p+1 [cytoplasm] + L-threonine [cytoplasm]
   Genes: YALI1_B21538g [YALI1B21538g] or YALI1_B25906g [YALI1B25906g] or YALI1_B25553g [YALI1B25553g] or YALI1_C13768g [YALI1C13768g] or YALI1_C24567g [YALI1C24567g] or COBRAProtein785 [YALI1E12893g] or YALI1_F26427g [YALI1F26427g]

41. L-tryptophan transport
   H+_p+1 [extracellular] + L-tryptophan [extracellular] ⇌ H+_p+1 [cytoplasm] + L-tryptophan [cytoplasm]
   Genes: YALI1_B21538g [YALI1B21538g] or YALI1_B25553g [YALI1B25553g] or YALI1_B25906g [YALI1B25906g] or YALI1_C13768g [YALI1C13768g] or YALI1_C24567g [YALI1C24567g] or COBRAProtein785 [YALI1E12893g] or YALI1_F26427g [YALI1F26427g]
   Rhea 70947, 70948; MetaNetX MNXR146605

42. L-tyrosine transport
   H+_p+1 [extracellular] + L-tyrosine [extracellular] ⇌ H+_p+1 [cytoplasm] + L-tyrosine [cytoplasm]
   Genes: YALI1_B21538g [YALI1B21538g] or YALI1_B25553g [YALI1B25553g] or YALI1_B25906g [YALI1B25906g] or YALI1_C13768g [YALI1C13768g] or YALI1_C24567g [YALI1C24567g] or COBRAProtein785 [YALI1E12893g] or YALI1_F26427g [YALI1F26427g]
   Rhea 68572, 68573; MetaNetX MNXR105002

43. L-valine transport
   H+_p+1 [extracellular] + L-valine [extracellular] ⇌ H+_p+1 [cytoplasm] + L-valine [cytoplasm]
   Genes: YALI1_B21538g [YALI1B21538g] or YALI1_B25906g [YALI1B25906g] or YALI1_B25553g [YALI1B25553g] or YALI1_C13768g [YALI1C13768g] or YALI1_C24567g [YALI1C24567g] or COBRAProtein785 [YALI1E12893g] or YALI1_F26427g [YALI1F26427g]

44. orntithine transport
   H+_p+1 [extracellular] + ornithine [extracellular] ⇌ H+_p+1 [cytoplasm] + ornithine [cytoplasm]
   Genes: YALI1_B21538g [YALI1B21538g] or YALI1_B25553g [YALI1B25553g] or YALI1_B25906g [YALI1B25906g] or YALI1_C13768g [YALI1C13768g] or YALI1_C24567g [YALI1C24567g] or COBRAProtein785 [YALI1E12893g] or YALI1_F26427g [YALI1F26427g] or YALI1_B25360g [YALI1B25360g] or YALI1_C00550g [YALI1C00550g]
   MetaNetX MNXR102224

45. pantothenate transport
   H+_p+1 [extracellular] + (R)-pantothenate [extracellular] ⇌ H+_p+1 [cytoplasm] + (R)-pantothenate [cytoplasm]
   Genes: YALI1_F10122g [YALI1F10122g]
   MetaNetX MNXR103053

46. phosphate transport
   phosphate [extracellular] + H+_p+1 [extracellular] ⇌ H+_p+1 [cytoplasm] + phosphate [cytoplasm]
   Genes: COBRAProtein822 [YALI1E28300g] or YALI1_E36540g [YALI1E36540g] or YALI1_D10768g [YALI1D10768g] or COBRAProtein820 [YALI1A15132g] or COBRAProtein821 [YALI1A22275g]

47. potassium transport
   H+_p+1 [extracellular] + potassium_K.H [extracellular] ⇌ H+_p+1 [cytoplasm] + potassium_K.H [cytoplasm]
   Genes: YALI1_B23153g [YALI1B23153g]
   MetaNetX MNXR02

48. putrescine transport
   H+_p+1 [cytoplasm] + putrescine [extracellular] ⇌ H+_p+1 [extracellular] + putrescine [cytoplasm]
   Genes: YALI1_A07014g [YALI1A07014g] or YALI1_F05509g [YALI1F05509g] or YALI1_C05972g [YALI1C05972g] or YALI1_F10342g [YALI1F10342g] or COBRAProtein847 [YALI1E13329g] or YALI1_B23017g [YALI1B23017g] or YALI1_D26438g [YALI1D26438g] or YALI1_D22274g [YALI1D22274g] or YALI1_F18835g [YALI1F18835g] or YALI1_F37272g [YALI1F37272g] or YALI1_A11654g [YALI1A11654g] or COBRAProtein849 [YALI1E32118g] or YALI1_C10293g [YALI1C10293g] or YALI1_D32619g [YALI1D32619g] or COBRAProtein827 [YALI1A00661g] or YALI1_C15048g [YALI1C15048g] or YALI1_F05574g [YALI1F05574g] or YALI1_B11448g [YALI1B11448g] or YALI1_D27808g [YALI1D27808g] or YALI1_C01129g [YALI1C01129g] or YALI1_B27564g [YALI1B27564g] or COBRAProtein831 [YALI1A17640g] or YALI1_D25359g [YALI1D25359g] or YALI1_C24488g [YALI1C24488g] or YALI1_E25364g [YALI1E25364g] or YALI1_A19862g [YALI1A19862g] or YALI1_A15624g [YALI1A15624g] or YALI1_F18429g [YALI1F18429g] or YALI1_F32910g [YALI1F32910g] or YALI1_F11396g [YALI1F11396g] or YALI1_F04185g [YALI1F04185g] or YALI1_C06006g [YALI1C06006g]

49. 4-aminobutyrate transport
   H+_p+1 [extracellular] + gamma-aminobutyrate [extracellular] → H+_p+1 [cytoplasm] + gamma-aminobutyrate [cytoplasm]
   Genes: YALI1_B12781g [YALI1B12781g] or YALI1_D18890g [YALI1D18890g] or COBRAProtein683 [YALI1A03512g] or COBRAProtein684 [YALI1A07103g] or COBRAProtein685 [YALI1A20528g] or YALI1_D00515g [YALI1D00515g] or YALI1_D21631g [YALI1D21631g] or COBRAProtein690 [YALI1E08575g] or YALI1_F01755g [YALI1F01755g]

50. pyruvate transport
   H+_p+1 [extracellular] + pyruvate [extracellular] ⇌ pyruvate [cytoplasm] + H+_p+1 [cytoplasm]
   Genes: YALI1_C21946g [YALI1C21946g] or YALI1_C29538g [YALI1C29538g] or YALI1_D25400g [YALI1D25400g] or YALI1_D32568g [YALI1D32568g] or YALI1_B25506g [YALI1B25506g] or COBRAProtein759 [YALI1E39128g]

51. sodium proton antiporter
   H+_p+1 [extracellular] + sodium_Na.H [cytoplasm] ⇌ H+_p+1 [cytoplasm] + sodium_Na.H [extracellular]
   Genes: YALI1_C00999g [YALI1C00999g] or YALI1_E02678g [YALI1E02678g]
   MetaNetX MNXR02

52. spermine transport
   H+_p+1 [cytoplasm] + spermine [extracellular] ⇌ H+_p+1 [extracellular] + spermine [cytoplasm]
   Genes: YALI1_A07014g [YALI1A07014g] or YALI1_F05509g [YALI1F05509g] or YALI1_C05972g [YALI1C05972g] or YALI1_F10342g [YALI1F10342g] or COBRAProtein847 [YALI1E13329g] or YALI1_B23017g [YALI1B23017g] or YALI1_D26438g [YALI1D26438g] or YALI1_D22274g [YALI1D22274g] or YALI1_F18835g [YALI1F18835g] or YALI1_F37272g [YALI1F37272g] or YALI1_A11654g [YALI1A11654g] or COBRAProtein849 [YALI1E32118g] or YALI1_C10293g [YALI1C10293g] or YALI1_D32619g [YALI1D32619g] or COBRAProtein827 [YALI1A00661g] or YALI1_C15048g [YALI1C15048g] or YALI1_F05574g [YALI1F05574g] or YALI1_B11448g [YALI1B11448g] or YALI1_D27808g [YALI1D27808g] or YALI1_C01129g [YALI1C01129g] or YALI1_B27564g [YALI1B27564g] or COBRAProtein831 [YALI1A17640g] or YALI1_D25359g [YALI1D25359g] or YALI1_C24488g [YALI1C24488g] or YALI1_E25364g [YALI1E25364g] or YALI1_A19862g [YALI1A19862g] or YALI1_A15624g [YALI1A15624g] or YALI1_F18429g [YALI1F18429g] or YALI1_F32910g [YALI1F32910g] or YALI1_F11396g [YALI1F11396g] or YALI1_F04185g [YALI1F04185g] or YALI1_C06006g [YALI1C06006g]
   MetaNetX MNXR104501

53. 5-aminolevulinate transport
   H+_p+1 [extracellular] + 5-aminolevulinate [extracellular] → H+_p+1 [cytoplasm] + 5-aminolevulinate [cytoplasm]
   Genes: COBRAProtein683 [YALI1A03512g] or COBRAProtein684 [YALI1A07103g] or COBRAProtein685 [YALI1A20528g] or YALI1_D00515g [YALI1D00515g] or YALI1_D21631g [YALI1D21631g] or COBRAProtein690 [YALI1E08575g] or YALI1_F01755g [YALI1F01755g]
   Rhea 64816, 64817; MetaNetX MNXR95062

54. urea transport, EC 3.5.1.5
   2 H+_p+1 [extracellular] + urea [extracellular] ⇌ 2 H+_p+1 [cytoplasm] + urea [cytoplasm]
   Genes: YALI1_B05609g [YALI1B05609g] or YALI1_C22751g [YALI1C22751g]
   KEGG R00131; MetaNetX MNXR195605

55. H+ diffusion
   H+_p+1 [extracellular] ⇌ H+_p+1 [cytoplasm]
   MetaNetX MNXR02

56. 2-oxobutanoate transport via proton symport
   2-oxobutanoate [extracellular] + H+_p+1 [cytoplasm] ⇌ 2-oxobutanoate [cytoplasm]
   MetaNetX MNXR94813

57. Gly-Asp transport via proton antiport
   H+_p+1 [extracellular] + Gly-Asp [extracellular] ⇌ H+_p+1 [cytoplasm] + Gly-Asp [cytoplasm]
   MetaNetX MNXR02

58. Gly-glu transport via proton antiport
   H+_p+1 [extracellular] + Gly_Glu [extracellular] ⇌ H+_p+1 [cytoplasm] + Gly_Glu [cytoplasm]
   MetaNetX MNXR02

59. Gly-Pro transport via proton antiport
   H+_p+1 [extracellular] + Gly-Pro [extracellular] ⇌ H+_p+1 [cytoplasm] + Gly-Pro [cytoplasm]
   MetaNetX MNXR02

60. adenine transport
   H+_p+1 [extracellular] + adenine [extracellular] → H+_p+1 [cytoplasm] + adenine [cytoplasm]
   Genes: YALI1_D09453g [YALI1D09453g] or YALI1_F38220g [YALI1F38220g]
   Rhea 28719, 28720; MetaNetX MNXR95446

61. biotin uptake
   H+_p+1 [extracellular] + biotin [extracellular] → H+_p+1 [cytoplasm] + biotin [cytoplasm]
   Genes: YALI1_F18152g [YALI1F18152g] or COBRAProtein721 [YALI1A18514g] or COBRAProtein725 [YALI1E41850g] or YALI1_C00826g [YALI1C00826g] or YALI1_C24611g [YALI1C24611g] or YALI1_C24647g [YALI1C24647g]
   MetaNetX MNXR96334

62. choline transport
   H+_p+1 [extracellular] + choline [extracellular] → H+_p+1 [cytoplasm] + choline [cytoplasm]
   Genes: COBRAProtein721 [YALI1A18514g]

63. cytidine transport
   H+_p+1 [extracellular] + cytidine [extracellular] → H+_p+1 [cytoplasm] + cytidine [cytoplasm]
   Genes: YALI1_C32156g [YALI1C32156g]

64. cytosine transport
   H+_p+1 [extracellular] + cytosine [extracellular] → H+_p+1 [cytoplasm] + cytosine [cytoplasm]
   Genes: YALI1_D09453g [YALI1D09453g] or YALI1_F38220g [YALI1F38220g]
   Rhea 29935, 29936; MetaNetX MNXR96929

65. D-fructose transport
   H+_p+1 [extracellular] + D-fructose [extracellular] → H+_p+1 [cytoplasm] + D-fructose [cytoplasm]
   Genes: YALI1_F25587g [YALI1F25587g]
   MetaNetX MNXR153616

66. D-mannose transport
   H+_p+1 [extracellular] + D-mannose [extracellular] → H+_p+1 [cytoplasm] + D-mannose [cytoplasm]
   Genes: YALI1_F25587g [YALI1F25587g]

67. glycerol transport
   H+_p+1 [extracellular] + glycerol [extracellular] → H+_p+1 [cytoplasm] + glycerol [cytoplasm]
   Genes: YALI1_E35652g [YALI1E35652g] or YALI1_A08672g [YALI1A08672g] or YALI1_D01234g [YALI1D01234g] or YALI1_C06222g [YALI1C06222g] or YALI1_F32841g [YALI1F32841g] or YALI1_B22321g [YALI1B22321g] or YALI1_C23601g [YALI1C23601g]
   Rhea 29675, 29676; MetaNetX MNXR100343

68. glycerol transport via channel
   glycerol [cytoplasm] → glycerol [extracellular]
   Genes: YALI1_F00616g [YALI1F00616g]
   Rhea 29675, 29676; MetaNetX MNXR100343

69. inositol transport
   H+_p+1 [extracellular] + myo-inositol [extracellular] → H+_p+1 [cytoplasm] + myo-inositol [cytoplasm]
   Genes: YALI1_F31381g [YALI1F31381g]

70. L-lactate transport
   H+_p+1 [extracellular] + (S)-lactate [extracellular] → (S)-lactate [cytoplasm] + H+_p+1 [cytoplasm]
   Genes: YALI1_C21946g [YALI1C21946g] or YALI1_C29538g [YALI1C29538g] or YALI1_D25400g [YALI1D25400g] or YALI1_D32568g [YALI1D32568g] or YALI1_B25506g [YALI1B25506g] or COBRAProtein759 [YALI1E39128g]

71. S-adenosyl-L-methionine transport
   H+_p+1 [extracellular] + S-adenosyl-L-methionine [extracellular] → H+_p+1 [cytoplasm] + S-adenosyl-L-methionine [cytoplasm]
   Genes: YALI1_B21538g [YALI1B21538g] or YALI1_B25553g [YALI1B25553g] or YALI1_B25906g [YALI1B25906g] or YALI1_C13768g [YALI1C13768g] or YALI1_C24567g [YALI1C24567g] or COBRAProtein785 [YALI1E12893g] or YALI1_F26427g [YALI1F26427g]
   MetaNetX MNXR198603

72. S-methylmethionine permease
   H+_p+1 [extracellular] + S-methyl-L-methionine [extracellular] → H+_p+1 [cytoplasm] + S-methyl-L-methionine [cytoplasm]
   Genes: YALI1_B21538g [YALI1B21538g] or YALI1_B25906g [YALI1B25906g] or YALI1_C13768g [YALI1C13768g]
   MetaNetX MNXR145646

73. thiamine transport
   H+_p+1 [extracellular] + thiamine [extracellular] → H+_p+1 [cytoplasm] + thiamine [cytoplasm]
   Genes: YALI1_D25037g [YALI1D25037g]

74. uracil transport
   H+_p+1 [extracellular] + uracil [extracellular] → H+_p+1 [cytoplasm] + uracil [cytoplasm]
   Genes: COBRAProtein712 [YALI1D07232g]
   Rhea 29239, 29240; MetaNetX MNXR195603

75. uridine transport
   H+_p+1 [extracellular] + uridine [extracellular] → H+_p+1 [cytoplasm] + uridine [cytoplasm]
   Genes: COBRAProtein712 [YALI1D07232g]

76. 5-aminopentanoate transport via  proton symport
   H+_p+1 [extracellular] + 5-aminopentanoate [extracellular] → H+_p+1 [cytoplasm] + 5-aminopentanoate [cytoplasm]
   Genes: YALI1_F02074g [YALI1F02074g]
   MetaNetX MNXR137085

77. (R)-3-Hydroxybutanoate transport via H+ symport
   H+_p+1 [extracellular] + (R)-3-Hydroxybutanoate [extracellular] → H+_p+1 [cytoplasm] + (R)-3-Hydroxybutanoate [cytoplasm]
   Genes: YALI1_A00538g [YALI1A00538g]
   Rhea 81351, 81352; MetaNetX MNXR131363

78. 5-Dehydro-D-gluconate transport via proton symport
   H+_p+1 [extracellular] + 5-Keto-D-Gluconic Acid [extracellular] → H+_p+1 [cytoplasm] + 5-Keto-D-Gluconic Acid [cytoplasm]
   MetaNetX MNXR02

79. 3-Oxalomalate transport via proton symport
   H+_p+1 [extracellular] + 3-oxalomalate [extracellular] → H+_p+1 [cytoplasm] + 3-oxalomalate [cytoplasm]
   MetaNetX MNXR137067

80. sulfate uniport
   sulphate [extracellular] → sulphate [cytoplasm]
   Genes: YALI1_F30179g [YALI1F30179g] or YALI1_B23237g [YALI1B23237g]

81. sulfite transport
   sulphite [cytoplasm] → sulphite [extracellular]
   Genes: COBRAProtein867 [YALI1E28779g]

82. taurine transport
   taurine [cytoplasm] ⇌ taurine [extracellular]
   Rhea 66328, 66329; MetaNetX MNXR104733

83. water diffusion
   H2O [extracellular] ⇌ H2O [cytoplasm]
   Genes: YALI1_F01981g [YALI1F01981g]

84. 2-isopropylmalate transport
   2-isopropylmalate [cytoplasm] ⇌ 2-isopropylmalate [extracellular]
   MetaNetX MNXR94858

85. 4-aminobenzoate transport
   4-aminobenzoate [cytoplasm] ⇌ 4-aminobenzoate [extracellular]
   MetaNetX MNXR94995

86. 7,8-diaminononanoate transport
   7,8-diaminononanoate [extracellular] ⇌ 7,8-diaminononanoate [cytoplasm]

87. acetaldehyde transport
   acetaldehyde [extracellular] ⇌ acetaldehyde [cytoplasm]
   MetaNetX MNXR95212

88. citrate transport
   citrate [extracellular] ⇌ citrate [cytoplasm]
   Rhea 33183, 33184; MetaNetX MNXR96756

89. CO2 transport
   CO2 [cytoplasm] ⇌ CO2 [extracellular]
   Rhea 74891, 74892; MetaNetX MNXR96810

90. D-arabinose transport
   D-arabinose [extracellular] ⇌ D-arabinose [cytoplasm]

91. D-glucosamine 6-phosphate uniport
   alpha-D-glucosamine 6-phosphate [extracellular] ⇌ alpha-D-glucosamine 6-phosphate [cytoplasm]
   MetaNetX MNXR188089

92. D-sorbitol transport
   D-glucitol [extracellular] ⇌ D-glucitol [cytoplasm]

93. D-xylose transport
   D-xylose [extracellular] ⇌ D-xylose [cytoplasm]
   Rhea 78427, 78428; MetaNetX MNXR105270

94. deoxyadenosine transport
   2'-deoxyadenosine [extracellular] → 2'-deoxyadenosine [cytoplasm]
   MetaNetX MNXR189527

95. deoxycytidine transport
   deoxycytidine [extracellular] → deoxycytidine [cytoplasm]

96. deoxyguanosine transport
   2'-deoxyguanosine [extracellular] → 2'-deoxyguanosine [cytoplasm]
   Rhea 76215, 76216; MetaNetX MNXR97324

97. deoxyinosine transport
   2'-deoxyinosine [extracellular] → 2'-deoxyinosine [cytoplasm]
   MetaNetX MNXR97466

98. deoxyuridine transport
   2'-deoxyuridine [extracellular] → 2'-deoxyuridine [cytoplasm]
   MetaNetX MNXR97819

99. dTTP uniport
   dTTP [extracellular] ⇌ dTTP [cytoplasm]
   MetaNetX MNXR97810

100. ethanol transport
   ethanol [cytoplasm] ⇌ ethanol [extracellular]
   Rhea 35267, 35268; MetaNetX MNXR97980

101. myristate (n-C14:0) transport
   myristate [extracellular] ⇌ myristate [cytoplasm]

102. formate transport
   formate [extracellular] ⇌ formate [cytoplasm]
   Rhea 29679, 29680; MetaNetX MNXR99620

103. formate transport
   fumarate [extracellular] ⇌ fumarate [cytoplasm]
   Rhea 29679, 29680; MetaNetX MNXR99620

104. glycoaldehyde transport
   glycolaldehyde [extracellular] ⇌ glycolaldehyde [cytoplasm]
   MetaNetX MNXR100061

105. glyoxylate transport
   glyoxylate [cytoplasm] ⇌ glyoxylate [extracellular]
   Rhea 29723, 29724; MetaNetX MNXR100306

106. guanosine transport
   guanosine [extracellular] → guanosine [cytoplasm]
   Rhea 75371, 75372; MetaNetX MNXR188161

107. hexadecanoate (n-C16:0) transport
   palmitate [extracellular] ⇌ palmitate [cytoplasm]

108. hexadecenoate (n-C16:1) transport
   palmitoleate [extracellular] ⇌ palmitoleate [cytoplasm]

109. hypoxanthine transport
   hypoxanthine [extracellular] ⇌ hypoxanthine [cytoplasm]
   Rhea 71515, 71516; MetaNetX MNXR191963

110. isoamyl alcohol transport
   isoamylol [cytoplasm] ⇌ isoamylol [extracellular]
   MetaNetX MNXR100775

111. L-arabinitol transport
   L-arabinitol [extracellular] ⇌ L-arabinitol [cytoplasm]
   MetaNetX MNXR152735

112. L-arabinoase transport
   L-arabinose [extracellular] ⇌ L-arabinose [cytoplasm]
   MetaNetX MNXR135734

113. L-malate transport
   (S)-malate [extracellular] ⇌ (S)-malate [cytoplasm]
   Rhea 74555, 74556; MetaNetX MNXR101367

114. alpha-ketoglutarate/malate transporter
   2-oxoglutarate [cytoplasm] + (S)-malate [extracellular] ⇌ (S)-malate [cytoplasm] + 2-oxoglutarate [extracellular]
   Rhea 71587, 71588; MetaNetX MNXR95659

115. 2-oxoglutarate transport
   2-oxoglutarate [extracellular] ⇌ 2-oxoglutarate [cytoplasm]
   Rhea 76231, 76232; MetaNetX MNXR95663

116. L-sorbitol transport
   L-glucitol [extracellular] ⇌ L-glucitol [cytoplasm]
   MetaNetX MNXR104289

117. L-sorbose transport
   L-sorbose [extracellular] ⇌ L-sorbose [cytoplasm]

118. NMN transport
   NMN [extracellular] → NMN [cytoplasm]

119. O2 transport
   oxygen [extracellular] ⇌ oxygen [cytoplasm]
   MetaNetX MNXR102090

120. octadecanoate (n-C18:0) transport
   stearate [extracellular] ⇌ stearate [cytoplasm]

121. oxaloacetate transport, EC 5.3.2.2
   oxaloacetate [cytoplasm] ⇌ oxaloacetate [extracellular]
   MetaNetX MNXR102100

122. oxidized glutathione uniport
   glutathione disulfide [extracellular] → glutathione disulfide [cytoplasm]
   MetaNetX MNXR100443

123. PAP uniport
   adenosine 3',5'-bismonophosphate [extracellular] ⇌ adenosine 3',5'-bismonophosphate [cytoplasm]
   MetaNetX MNXR188619

124. riboflavin transport
   riboflavin [extracellular] → riboflavin [cytoplasm]
   Rhea 35015, 35016; MetaNetX MNXR104033

125. ribose transporter
   D-ribose [extracellular] → D-ribose [cytoplasm]
   MetaNetX MNXR104036

126. succinate transport
   succinate [extracellular] ⇌ succinate [cytoplasm]
   MetaNetX MNXR104619

127. thymidine transport
   thymidine [extracellular] → thymidine [cytoplasm]
   Rhea 75363, 75364; MetaNetX MNXR104821

128. xanthine transport
   9H-xanthine [extracellular] ⇌ 9H-xanthine [cytoplasm]
   MetaNetX MNXR156956

129. xanthosine transport
   xanthosine [extracellular] → xanthosine [cytoplasm]
   MetaNetX MNXR189028

130. 14-demethyllanosterol transport
   14-demethyllanosterol [extracellular] ⇌ 14-demethyllanosterol [cytoplasm]

131. ergosta-5,7,22,24(28)-tetraen-3beta-ol transport
   ergosta-5,7,22,24(28)-tetraen-3beta-ol [extracellular] ⇌ ergosta-5,7,22,24(28)-tetraen-3beta-ol [cytoplasm]
   MetaNetX MNXR97951

132. octanoate (n-C8:0) transport
   octanoate [extracellular] ⇌ octanoate [cytoplasm]
   Rhea 29759, 29760; MetaNetX MNXR99126

133. laurate (n-C12:0) transport
   laurate [extracellular] ⇌ laurate [cytoplasm]

134. butyrate (n-C4:0) transport
   butyrate [extracellular] ⇌ butyrate [cytoplasm]
   Genes: YALI1_E20016g [YALI1E20016g]
   Rhea 45248, 45249; MetaNetX MNXR96352

135. hexanoate (n-C6:0) transport
   hexanoate [extracellular] ⇌ hexanoate [cytoplasm]
   MetaNetX MNXR100750

136. octadecenoate (n-C18:1) transport
   oleate [extracellular] ⇌ oleate [cytoplasm]

137. decane transport e--c
   decane [extracellular] ⇌ decane [cytoplasm]
   Genes: YALI1_B03910g [YALI1B03910g] or YALI1_C28310g [YALI1C28310g]

138. hexadecane transport e--c
   hexadecane [extracellular] ⇌ hexadecane [cytoplasm]
   Genes: YALI1_B03910g [YALI1B03910g] or YALI1_C28310g [YALI1C28310g]

139. isocitrate transport
   isocitrate [extracellular] ⇌ isocitrate [cytoplasm]
   MetaNetX MNXR100788

140. octadecenoate (n-C18:1) transport
   linoleate [extracellular] ⇌ linoleate [cytoplasm]

141. dodecane transport e--c
   dodecane [extracellular] ⇌ dodecane [cytoplasm]
   Genes: YALI1_B03910g [YALI1B03910g] or YALI1_C28310g [YALI1C28310g]

142. erythritol transport extracellular
   erythritol [cytoplasm] ⇌ erythritol [extracellular]
   MetaNetX MNXR178796

143. mannitol transport extracellular
   D-mannitol [cytoplasm] ⇌ D-mannitol [extracellular]
   Rhea 81355, 81356; MetaNetX MNXR145661

144. D-Arabitol transport
   D-arabinitol [cytoplasm] ⇌ D-arabinitol [extracellular]
   MetaNetX MNXR142913

145. Palatinose hydrolase
   H2O + Palatinose → D-glucose + D-fructose  (extracellular)

146. glucose transport
   D-glucose [extracellular] → D-glucose [cytoplasm]
   Genes: YALI1_D01234g [YALI1D01234g] or YALI1_D23885g [YALI1D23885g] or YALI1_D00094g [YALI1D00094g] or YALI1_B02283g [YALI1B02283g] or YALI1_E27441g [YALI1E27441g] or COBRAProtein735 [YALI1B00357g] or YALI1_A02335g [YALI1A02335g] or YALI1_A08672g [YALI1A08672g] or YALI1_F31381g [YALI1F31381g] or YALI1_C23601g [YALI1C23601g] or YALI1_C08523g [YALI1C08523g] or YALI1_D00376g [YALI1D00376g] or YALI1_F09965g [YALI1F09965g] or YALI1_F25587g [YALI1F25587g] or YALI1_E24245g [YALI1E24245g] or YALI1_A14024g [YALI1A14024g] or YALI1_F32841g [YALI1F32841g] or YALI1_C06222g [YALI1C06222g] or YALI1_F24031g [YALI1F24031g] or YALI1_B08461g [YALI1B08461g] or YALI1_B27645g [YALI1B27645g] or YALI1_C12220g [YALI1C12220g] or YALI1_B22321g [YALI1B22321g]
   Rhea 60376, 60377; MetaNetX MNXR198836

147. Salicin transport via  proton symport
   phosphoenolpyruvate [cytoplasm] + Salicin [extracellular] → pyruvate [cytoplasm] + Salicin-6-phosphate [cytoplasm]
   MetaNetX MNXR123955

148. D-glucosamine transport via diffusion
   D-glucosamine [cytoplasm] ⇌ D-Glucosamine [extracellular]

149. malonate transport
   malonate [extracellular] ⇌ malonate [cytoplasm]
   MetaNetX MNXR158081

150. Dihydroxy-Acetone transport
   Dihydroxy-Acetone [cytoplasm] ⇌ Dihydroxy-Acetone [extracellular]
   MetaNetX MNXR97367

151. N-Acetyl-D-Glucosamine transport
   N-Acetyl-D-Glucosamine [cytoplasm] ⇌ N-Acetyl-D-Glucosamine [extracellular]
   MetaNetX MNXR192633

152. D-gluconate transport via diffusion
   D-gluconate [extracellular] ⇌ D-gluconate [cytoplasm]
   Rhea 76139, 76140; MetaNetX MNXR100210

153. Propanoate transport
   Propanoate [extracellular] ⇌ Propanoate [cytoplasm]
   MetaNetX MNXR103094

154. Ala-Gly transport via proton antiport
   Ala-Gly [extracellular] ⇌ Ala-Gly [cytoplasm]
   MetaNetX MNXR154534

155. fatty acid transport
   fatty acid [cytoplasm] ⇌ fatty acid [extracellular]
   Rhea 45252, 45253; MetaNetX MNXR99092

156. Magnesium transport
   Magnesium [extracellular] ⇌ Magnesium [cytoplasm]
   Genes: COBRAProtein998 [YALI1B15440g]

157. Indole_3_acetonitrile transport
   Indole 3 acetonitrile [extracellular] → Indole 3 acetonitrile [cytoplasm]

158. alpha_Aminopropiononitrile transport
   alpha_Aminopropiononitrile [extracellular] → alpha_Aminopropiononitrile [cytoplasm]

159. gamma_Amino_gamma_cyanobutanoate transport
   gamma Amino gamma cyanobutanoate [extracellular] → gamma Amino gamma cyanobutanoate [cytoplasm]

160. pyridoxal transport
   pyridoxal [cytoplasm] ⇌ pyridoxal [extracellular]
   Rhea 28462, 28463; MetaNetX MNXR103370

Genes: YALI1_B12781g, YALI1_D18890g, COBRAProtein683, COBRAProtein684, COBRAProtein685, YALI1_D00515g, YALI1_D21631g, COBRAProtein690, YALI1_F01755g, YALI1_E21552g, YALI1_E05180g, YALI1_C32119g, COBRAProtein695, YALI1_E32315g, YALI1_F17569g, YALI1_F21728g, YALI1_D09453g, YALI1_F38220g, YALI1_C18872g, YALI1_C24165g, YALI1_D07486g, YALI1_D17299g, YALI1_F21908g, COBRAProtein712, YALI1_E32180g, YALI1_F17337g, COBRAProtein716, YALI1_A20201g, YALI1_F22568g, YALI1_A02653g, YALI1_B18292g, YALI1_F18152g, COBRAProtein721, COBRAProtein725, YALI1_C00826g, YALI1_C24611g, YALI1_C24647g, YALI1_C32156g, YALI1_F25587g, YALI1_B25506g, COBRAProtein759, YALI1_C21946g, YALI1_C29538g, YALI1_D25400g, YALI1_D32568g, YALI1_E17699g, YALI1_F23922g, YALI1_D34149g, YALI1_B03910g, YALI1_C28310g, YALI1_B17155g, YALI1_D01234g, YALI1_D23885g, YALI1_D00094g, YALI1_B02283g, YALI1_E27441g, COBRAProtein735, YALI1_A02335g, YALI1_A08672g, YALI1_F31381g, YALI1_C23601g, YALI1_C08523g, YALI1_D00376g, YALI1_F09965g, YALI1_E24245g, YALI1_A14024g, YALI1_F32841g, YALI1_C06222g, YALI1_F24031g, YALI1_B08461g, YALI1_B27645g, YALI1_C12220g, YALI1_B22321g, YALI1_C31122g, YALI1_D10768g, YALI1_E35652g, YALI1_F00616g, YALI1_B21538g, YALI1_B25553g, YALI1_B25906g, YALI1_C13768g, YALI1_C24567g, COBRAProtein785, YALI1_F26427g, YALI1_C00550g, YALI1_B25360g, YALI1_E24567g, YALI1_C10232g, YALI1_C29920g, YALI1_F33189g, YALI1_D19951g, YALI1_F10253g, YALI1_D11810g, YALI1_F02074g, YALI1_B26205g, YALI1_F27989g, YALI1_E32241g, YALI1_F25984g, YALI1_C11773g, YALI1_D12723g, YALI1_F35868g, YALI1_E24113g, YALI1_D15030g, YALI1_C03848g, YALI1_E24318g, YALI1_F08885g, YALI1_F36094g, YALI1_F10122g, COBRAProtein822, YALI1_E36540g, COBRAProtein820, COBRAProtein821, YALI1_B23153g, YALI1_A07014g, YALI1_F05509g, YALI1_C05972g, YALI1_F10342g, COBRAProtein847, YALI1_B23017g, YALI1_D26438g, YALI1_D22274g, YALI1_F18835g, YALI1_F37272g, YALI1_A11654g, COBRAProtein849, YALI1_C10293g, YALI1_D32619g, COBRAProtein827, YALI1_C15048g, YALI1_F05574g, YALI1_B11448g, YALI1_D27808g, YALI1_C01129g, YALI1_B27564g, COBRAProtein831, YALI1_D25359g, YALI1_C24488g, YALI1_E25364g, YALI1_A19862g, YALI1_A15624g, YALI1_F18429g, YALI1_F32910g, YALI1_F11396g, YALI1_F04185g, YALI1_C06006g, YALI1_C00999g, YALI1_E02678g, YALI1_C22751g, YALI1_B05609g, YALI1_F30179g, YALI1_B23237g, COBRAProtein867, YALI1_D25037g, YALI1_F01981g, YALI1_E20016g, YALI1_A00538g, COBRAProtein998

Subsystem: Transport, extracellular